A KEGG organism pathway
Organism: Burkholderia mallei 6 (Prokaryotes > Bacteria > Betaproteobacteria > Burkholderia)
Derived from the reference map by orthology, which does not show that the pathway is active here.

Reactions
* Homogentisate => 4-Maleylacetoacetate. Homogentisate + Oxygen <=> 4-Maleylacetoacetate (R02519, EC 1.13.11.5). Catalysed by homogentisate 1,2-dioxygenase: hmgA (DM78_2624).
* 4-Maleylacetoacetate <=> 4-Fumarylacetoacetate (R03181, EC 5.2.1.2). Catalysed by maleylacetoacetate isomerase: maiA (DM78_747).
* 4-Fumarylacetoacetate => Fumarate + Acetoacetate. Acetoacetate + Fumarate <=> 4-Fumarylacetoacetate + H2O (R01364, EC 3.7.1.2). Catalysed by fumarylacetoacetase: fahA (DM78_2623); fumarylacetoacetate (FAA) hydrolase: DM78_2897.
* Acrylamide => Acrylic acid. Acrylic acid + Ammonia <=> Acrylamide + H2O (R05551, EC 3.5.1.4). Catalysed by amidase: DM78_2404, DM78_3332, DM78_4430, DM78_843.
* Phenylacetaldehyde => Phenylacetic acid. Phenylacetaldehyde + NAD+ + H2O <=> Phenylacetic acid + NADH + H+ (R02536, EC 1.2.1.39). Catalysed by phenylacetaldehyde dehydrogenase: DM78_2, feaB (DM78_3289).
* 2-Phenylacetamide => Phenylacetic acid. 2-Phenylacetamide + H2O <=> Phenylacetic acid + Ammonia (R02540, EC 3.5.1.4). Catalysed by amidase: DM78_2404, DM78_3332, DM78_4430, DM78_843.

The pathway described above: Styrene degradation - Burkholderia mallei 6
KEGG pathway bmae00643
Class: Metabolism > Xenobiotics biodegradation and metabolism
